Fatty acid elongation in an organism or community that the file does not name
Subsystem of PS_utrecht_gapfilled_RCH2-Succinate (NJPBioInfoProjects/bf768_final_project_psimiae_database), a genome-scale metabolic model of an organism or community that the file does not name. It holds 3 reactions.
The model file names no subsystems; reactions are grouped by the subsystem or pathway that their identifiers have in BiGG, VMH, KEGG or MetaCyc, so a group may be only a fragment of its pathway.

1. (S)-3-Hydroxyhexadecanoyl-CoA hydro-lyase, EC 4.2.1.74, 4.2.1.17
   (2E)-Hexadecenoyl-CoA + H2O → (S)-3-Hydroxyhexadecanoyl-CoA  (cytosol)
   Rhea 31166; KEGG R04738; MetaNetX MNXR97892

2. (S)-3-Hydroxyhexadecanoyl-CoA:NAD+ oxidoreductase, EC 1.1.1.35, 1.1.1.211
   (S)-3-Hydroxyhexadecanoyl-CoA + NAD → 3-Oxopalmitoyl-CoA + NADH + H+  (cytosol)
   Rhea 31162; KEGG R04737; MetaNetX MNXR100548

3. myristoyl-CoA:acetylCoA C-myristoyltransferase, EC 2.3.1.16, 2.3.1.155
   CoA + 3-Oxopalmitoyl-CoA → Acetyl-CoA + Myristoyl-CoA  (cytosol)
   Rhea 18163, 18164; KEGG R03991; MetaNetX MNXR95203